CMP-8-amino-3,8-dideoxy-D-manno-octulosonate biosynthesis in an organism or community that the file does not name
Subsystem of MJR8396C (wtscott31/megasphaera-mjr8396c-gem), a genome-scale metabolic model of an organism or community that the file does not name. It holds 3 reactions and 2 genes.

1. D-arabinose-5-phosphate aldose-ketose-isomerase, EC 5.3.1.13
   D-Arabinose5-phosphate <-> D-Ribulose5-phosphate  (cytosol)
   Genes: KQ958155_1_32
   KEGG R01530; MetaNetX MNXR95132

2. phosphoenolpyruvate:D-arabinose-5-phosphate C-(1-carboxyvinyl)transferase (phosphate-hydrolysing, 2-carboxy-2-oxoethyl-forming), EC 2.5.1.55
   H2O + Phosphoenolpyruvate + D-Arabinose5-phosphate -> Phosphate + 3-Deoxy-D-manno-octulosonate8-phosphate  (cytosol)
   Genes: KQ958155_1_33
   MetaNetX MNXR100934

3. 3-Deoxy-D-manno-octulosonate-8-phosphate 8-phosphohydrolase, EC 3.1.3.45
   H2O + 3-Deoxy-D-manno-octulosonate8-phosphate -> Phosphate + KDO  (cytosol)
   MetaNetX MNXR108110